Pathway: Microbial metabolism in diverse environments - Pseudoxanthomonas daejeonensis (part 2 of 2)
KEGG pathway pdd01120
Organism: Pseudoxanthomonas daejeonensis (Prokaryotes > Bacteria > other Gammaproteobacteria > Pseudoxanthomonas)
Derived from the reference map by orthology, which does not show that the pathway is active here.
Only part of this genome's gene assignments is listed here.

## Further reactions
  Succinate semialdehyde <=> Succinate. Succinate semialdehyde + NAD+ + H2O <=> Succinate + NADH + H+ (R00713, EC 1.2.1.16). Catalysed by succinate-semialdehyde dehydrogenase / glutarate-semialdehyde dehydrogenase: MNQ95_01440.
  Succinate semialdehyde <=> Succinate. Succinate semialdehyde + NADP+ + H2O <=> Succinate + NADPH + H+ (R00714, EC 1.2.1.16, 1.2.1.79). Catalysed by succinate-semialdehyde dehydrogenase / glutarate-semialdehyde dehydrogenase: MNQ95_01440.
  L-Glutamate <=> L-Glutamine. 2 L-Glutamate + NADP+ <=> L-Glutamine + 2-Oxoglutarate + NADPH + H+ (R00114, EC 1.4.1.13). Catalysed by glutamate synthase (NADPH) large chain: gltB; glutamate synthase (NADPH) small chain: MNQ95_06980.
  L-Glutamate <=> 2-Oxoglutarate. L-Glutamate + NAD+ + H2O <=> 2-Oxoglutarate + Ammonia + NADH + H+ (R00243, EC 1.4.1.2). Catalysed by glutamate dehydrogenase: MNQ95_14845.
  2-Oxoglutarate <=> Succinyl-CoA. 2-Oxoglutarate + CoA + NAD+ <=> Succinyl-CoA + CO2 + NADH + H+ (R08549, EC 1.2.1.105). Catalysed by 2-oxoglutarate dehydrogenase E1 component: MNQ95_13045; dihydrolipoyl dehydrogenase: lpdA; 2-oxoglutarate dehydrogenase E2 component (dihydrolipoamide succinyltransferase): sucB (MNQ95_13040).
  L-Glutamate <=> L-Glutamyl-tRNA(Glu). tRNA(Glu) + L-Glutamate + ATP <=> L-Glutamyl-tRNA(Glu) + Diphosphate + AMP (R05578, EC 6.1.1.17). Catalysed by glutamyl-tRNA synthetase: gltX (MNQ95_02220).
  L-Glutamyl-tRNA(Glu) <=> (S)-4-Amino-5-oxopentanoate. L-Glutamyl-tRNA(Glu) + NADPH + H+ <=> (S)-4-Amino-5-oxopentanoate + tRNA(Glu) + NADP+ (R04109, EC 1.2.1.70). Catalysed by glutamyl-tRNA reductase: hemA (MNQ95_02720).
  (S)-4-Amino-5-oxopentanoate <=> 5-Aminolevulinate. 5-Aminolevulinate <=> (S)-4-Amino-5-oxopentanoate (R02272, EC 5.4.3.8). Catalysed by glutamate-1-semialdehyde 2,1-aminomutase: hemL (MNQ95_03745).
  5-Aminolevulinate <=> Porphobilinogen. 2 5-Aminolevulinate <=> Porphobilinogen + 2 H2O (R00036, EC 4.2.1.24). Catalysed by porphobilinogen synthase: hemB (MNQ95_07690).
  Porphobilinogen <=> Hydroxymethylbilane. 4 Porphobilinogen + H2O <=> Hydroxymethylbilane + 4 Ammonia (R00084, EC 2.5.1.61). Catalysed by hydroxymethylbilane synthase: hemC (MNQ95_05135).
  Hydroxymethylbilane <=> Uroporphyrinogen III. Hydroxymethylbilane <=> Uroporphyrinogen III + H2O (R03165, EC 4.2.1.75). Catalysed by uroporphyrinogen-III synthase: MNQ95_06025.
  Uroporphyrinogen III <=> Precorrin 2. 2 S-Adenosyl-L-methionine + Uroporphyrinogen III <=> 2 S-Adenosyl-L-homocysteine + Precorrin 2 (R03194, EC 2.1.1.107). Catalysed by uroporphyrin-III C-methyltransferase: cobA (MNQ95_04260); uroporphyrin-III C-methyltransferase: MNQ95_06030.
  Isocitrate <=> Glyoxylate. Isocitrate <=> Succinate + Glyoxylate (R00479, EC 4.1.3.1). Catalysed by isocitrate/methylisocitrate lyase: aceA.
  Isocitrate <=> 2-Oxoglutarate. Isocitrate + NAD+ <=> 2-Oxoglutarate + CO2 + NADH + H+ (R00709, EC 1.1.1.41). Catalysed by isocitrate dehydrogenase (NAD+): MNQ95_01330.
  3-Phospho-D-glycerate <=> 3-Phosphonooxypyruvate. 3-Phospho-D-glycerate + NAD+ <=> 3-Phosphonooxypyruvate + NADH + H+ (R01513, EC 1.1.1.95). Catalysed by D-3-phosphoglycerate dehydrogenase / 2-oxoglutarate reductase: serA (MNQ95_12925).
  D-Fructose 6-phosphate <=> D-Fructose 1,6-bisphosphate. Diphosphate + D-Fructose 6-phosphate <=> Orthophosphate + D-Fructose 1,6-bisphosphate (R00764, EC 2.7.1.90). Catalysed by ATP-dependent phosphofructokinase / diphosphate-dependent phosphofructokinase: MNQ95_03795.
  D-Ribose 5-phosphate <=> 5-Phospho-alpha-D-ribose 1-diphosphate. ATP + D-Ribose 5-phosphate <=> AMP + 5-Phospho-alpha-D-ribose 1-diphosphate (R01049, EC 2.7.6.1). Catalysed by ribose-phosphate pyrophosphokinase: MNQ95_02695.
  Hydrogen sulfide + O-Acetyl-L-serine <=> Acetate + L-Cysteine. O-Acetyl-L-serine + Hydrogen sulfide <=> L-Cysteine + Acetate (R00897, EC 2.5.1.47). Catalysed by cysteine synthase: cysK (MNQ95_03650), MNQ95_09555, MNQ95_12985.
  L-Serine <=> 5,10-Methylenetetrahydromethanopterin. L-Serine + 5,6,7,8-Tetrahydromethanopterin <=> 5,10-Methylenetetrahydromethanopterin + Glycine + H2O (R09099, EC 2.1.2.1). Catalysed by glycine hydroxymethyltransferase: MNQ95_10000.
  2-Phospho-D-glycerate <=> 3-Phospho-D-glycerate (R01518, EC 5.4.2.11). Catalysed by 2,3-bisphosphoglycerate-dependent phosphoglycerate mutase: gpmA (MNQ95_00475).
  alpha-D-Glucose 6-phosphate <=> beta-D-Fructose 6-phosphate (R02740, EC 5.3.1.9). Catalysed by glucose-6-phosphate isomerase: pgi.
  Homogentisate <=> 4-Maleylacetoacetate. Homogentisate + Oxygen <=> 4-Maleylacetoacetate (R02519, EC 1.13.11.5). Catalysed by homogentisate 1,2-dioxygenase: hmgA (MNQ95_09405).
  4-Maleylacetoacetate <=> 4-Fumarylacetoacetate (R03181, EC 5.2.1.2). Catalysed by maleylacetoacetate isomerase: maiA (MNQ95_09625).
  3-Fumarylpyruvate <=> Fumarate + Pyruvate. 3-Fumarylpyruvate + H2O <=> Fumarate + Pyruvate (R01085, EC 3.7.1.20). Catalysed by fumarylpyruvate hydrolase: MNQ95_03565.
  S-(Hydroxymethyl)glutathione <=> S-Formylglutathione. S-(Hydroxymethyl)glutathione + NAD+ <=> S-Formylglutathione + NADH + H+ (R06983, EC 1.1.1.284). Catalysed by S-(hydroxymethyl)glutathione dehydrogenase / alcohol dehydrogenase: MNQ95_08105.
  S-Formylglutathione <=> Formate. S-Formylglutathione + H2O <=> Formate + Glutathione (R00527, EC 3.1.2.12). Catalysed by S-formylglutathione hydrolase: fghA (MNQ95_08110).
  D-Gluconic acid <=> 6-Phospho-D-gluconate. ATP + D-Gluconic acid <=> ADP + 6-Phospho-D-gluconate (R01737, EC 2.7.1.12). Catalysed by gluconokinase: MNQ95_07540.
  D-Gluconic acid <=> 2-Keto-D-gluconic acid. D-Gluconic acid + NADP+ <=> 2-Keto-D-gluconic acid + NADPH + H+ (R01739, EC 1.1.1.215). Catalysed by glyoxylate/hydroxypyruvate/2-ketogluconate reductase: MNQ95_00690.
  2-Dehydro-3-deoxy-D-gluconate <=> (4S)-4,6-Dihydroxy-2,5-dioxohexanoate. 2-Dehydro-3-deoxy-D-gluconate + NAD+ <=> (4S)-4,6-Dihydroxy-2,5-dioxohexanoate + NADH + H+ (R01542, EC 1.1.1.127). Catalysed by 2-dehydro-3-deoxy-D-gluconate 5-dehydrogenase: kduD (MNQ95_06515).
  L-Aspartate 4-semialdehyde <=> (2S,4S)-4-Hydroxy-2,3,4,5-tetrahydrodipicolinate. L-Aspartate 4-semialdehyde + Pyruvate <=> (2S,4S)-4-Hydroxy-2,3,4,5-tetrahydrodipicolinate + H2O (R10147, EC 4.3.3.7). Catalysed by 4-hydroxy-tetrahydrodipicolinate synthase: dapA (MNQ95_01550), dapA (MNQ95_11885).
  3-Hydroxypimeloyl-CoA <=> 3-Oxopimeloyl-CoA. 3-Hydroxypimeloyl-CoA + NAD+ <=> 3-Oxopimeloyl-CoA + NADH + H+ (R05305, EC 1.1.1.35). Catalysed by 3-hydroxyacyl-CoA dehydrogenase / enoyl-CoA hydratase / 3-hydroxybutyryl-CoA epimerase: MNQ95_00895; 3-hydroxyacyl-CoA dehydrogenase: MNQ95_15060.
  3-Oxopimeloyl-CoA <=> Glutaryl-CoA. 3-Oxopimeloyl-CoA + CoA <=> Glutaryl-CoA + Acetyl-CoA (R05586, EC 2.3.1.16). Catalysed by acetyl-CoA acyltransferase: MNQ95_15065.
  Ammonia <=> L-Glutamine. ATP + L-Glutamate + Ammonia <=> ADP + Orthophosphate + L-Glutamine (R00253, EC 6.3.1.2). Catalysed by glutamine synthetase: MNQ95_01475, MNQ95_01485, glnA (MNQ95_06085).
  Acrylic acid <=> Acrylamide. Acrylic acid + Ammonia <=> Acrylamide + H2O (R05551, EC 3.5.1.4). Catalysed by amidase: MNQ95_02445.
  3'-Phosphoadenylyl sulfate <=> Adenylyl sulfate. 3'-Phosphoadenylyl sulfate + H2O <=> Adenylyl sulfate + Orthophosphate (R00508, EC 3.1.3.7). Catalysed by 3'(2'), 5'-bisphosphate nucleotidase: cysQ (MNQ95_10520).
  O-Succinyl-L-homoserine + Hydrogen sulfide <=> L-Homocysteine + Succinate (R01288, EC 2.5.1.48). Catalysed by cystathionine gamma-synthase: MNQ95_10660.
  Thiosulfate <=> Sulfite. Thiosulfate + Cyanide ion <=> Sulfite + Thiocyanate (R01931, EC 2.8.1.1). Catalysed by thiosulfate/3-mercaptopyruvate sulfurtransferase: MNQ95_11570.
  D-Glucose 1-phosphate <=> UDP-glucose. UTP + D-Glucose 1-phosphate <=> Diphosphate + UDP-glucose (R00289, EC 2.7.7.9). Catalysed by UTP--glucose-1-phosphate uridylyltransferase: galU (MNQ95_15070).
  UDP-glucose <=> UDP-glucuronate. UDP-glucose + H2O + 2 NAD+ <=> UDP-glucuronate + 2 NADH + 2 H+ (R00286, EC 1.1.1.22). Catalysed by UDPglucose 6-dehydrogenase: MNQ95_13125.
  Ethanol <=> Acetaldehyde. Ethanol + NADP+ <=> Acetaldehyde + NADPH + H+ (R00746, EC 1.1.1.2). Catalysed by alcohol/geraniol dehydrogenase (NADP+): MNQ95_08360.
  Ethanol <=> Acetaldehyde. Ethanol + NAD+ <=> Acetaldehyde + NADH + H+ (R00754, EC 1.1.1.1). Catalysed by S-(hydroxymethyl)glutathione dehydrogenase / alcohol dehydrogenase: MNQ95_08105; alcohol dehydrogenase, propanol-preferring: adhP (MNQ95_06975).
  D-Fructose 1-phosphate <=> Glycerone phosphate. D-Fructose 1-phosphate <=> Glycerone phosphate + D-Glyceraldehyde (R02568, EC 4.1.2.13). Catalysed by fructose-bisphosphate aldolase, class I: MNQ95_06255, MNQ95_10450.
  D-Glucose 1-phosphate <=> alpha-D-Glucose. D-Glucose 1-phosphate + H2O <=> alpha-D-Glucose + Orthophosphate (R00947, EC 3.1.3.10). Catalysed by glucose-1-phosphatase: MNQ95_03750.
  alpha-D-Glucose <=> beta-D-Glucose (R01602, EC 5.1.3.3). Catalysed by aldose 1-epimerase: MNQ95_04470, MNQ95_11210.
  D-Glucono-1,5-lactone <=> D-Gluconic acid. D-Glucono-1,5-lactone + H2O <=> D-Gluconic acid (R01519, EC 3.1.1.17). Catalysed by gluconolactonase: MNQ95_07255.
  beta-D-Glucose <=> beta-D-Glucose 6-phosphate. ATP + beta-D-Glucose <=> ADP + beta-D-Glucose 6-phosphate (R01600, EC 2.7.1.2). Catalysed by glucokinase: MNQ95_05330, MNQ95_15655.
  alpha-D-Glucose <=> alpha-D-Glucose 6-phosphate. ATP + alpha-D-Glucose <=> ADP + alpha-D-Glucose 6-phosphate (R01786, EC 2.7.1.2). Catalysed by glucokinase: MNQ95_05330, MNQ95_15655.
  D-Glucose 1-phosphate <=> alpha-D-Glucose 6-phosphate (R00959, EC 5.4.2.2). Catalysed by phosphomannomutase / phosphoglucomutase: MNQ95_05595, MNQ95_09795.
  Butanoyl-CoA <=> Crotonoyl-CoA. Butanoyl-CoA + NAD+ <=> Crotonoyl-CoA + NADH + H+ (R01171, EC 1.3.1.44). Catalysed by enoyl-[acyl-carrier protein] reductase / trans-2-enoyl-CoA reductase (NAD+): MNQ95_08595.
  Benzoyl phosphate <=> Benzoate. Benzoyl phosphate + H2O <=> Benzoate + Orthophosphate (R01421, EC 3.6.1.7). Catalysed by acylphosphatase: MNQ95_02740.
  D-Glucuronate <=> D-Fructuronate (R01482, EC 5.3.1.12). Catalysed by glucuronate isomerase: uxaC.
  Pyridoxamine <=> Pyridoxal. Pyridoxamine + H2O + Oxygen <=> Pyridoxal + Ammonia + Hydrogen peroxide (R01710, EC 1.4.3.5). Catalysed by pyridoxamine 5'-phosphate oxidase: pdxH (MNQ95_10745).
  Pyridoxine <=> Pyridoxal. Pyridoxine + Oxygen <=> Pyridoxal + Hydrogen peroxide (R01711, EC 1.4.3.5). Catalysed by pyridoxamine 5'-phosphate oxidase: pdxH.
  L-Homoserine <=> O-Phospho-L-homoserine. ATP + L-Homoserine <=> ADP + O-Phospho-L-homoserine (R01771, EC 2.7.1.39). Catalysed by homoserine kinase: MNQ95_00125.
  O-Phospho-L-homoserine <=> L-Threonine. O-Phospho-L-homoserine + H2O <=> L-Threonine + Orthophosphate (R01466, EC 4.2.3.1). Catalysed by threonine synthase: thrC (MNQ95_00120).
  L-Homoserine <=> L-Aspartate 4-semialdehyde. L-Homoserine + NAD+ <=> L-Aspartate 4-semialdehyde + NADH + H+ (R01773, EC 1.1.1.3). Catalysed by homoserine dehydrogenase: MNQ95_10665; bifunctional aspartokinase / homoserine dehydrogenase 1: thrA.
  L-Homoserine <=> L-Aspartate 4-semialdehyde. L-Homoserine + NADP+ <=> L-Aspartate 4-semialdehyde + NADPH + H+ (R01775, EC 1.1.1.3). Catalysed by homoserine dehydrogenase: MNQ95_10665; bifunctional aspartokinase / homoserine dehydrogenase 1: thrA.
  L-Homoserine <=> O-Succinyl-L-homoserine. Succinyl-CoA + L-Homoserine <=> CoA + O-Succinyl-L-homoserine (R01777, EC 2.3.1.46). Catalysed by homoserine O-acetyltransferase/O-succinyltransferase: MNQ95_00010, MNQ95_10655.
  D-Mannonate <=> D-Fructuronate. D-Mannonate + NAD+ <=> D-Fructuronate + NADH + H+ (R02454, EC 1.1.1.57). Catalysed by fructuronate reductase: MNQ95_04580.
  epsilon-Caprolactone <=> 6-Hydroxyhexanoic acid. epsilon-Caprolactone + H2O <=> 6-Hydroxyhexanoic acid (R03751, EC 3.1.1.17). Catalysed by gluconolactonase: MNQ95_07255.
  N-Succinyl-LL-2,6-diaminoheptanedioate <=> LL-2,6-Diaminoheptanedioate. N-Succinyl-LL-2,6-diaminoheptanedioate + H2O <=> Succinate + LL-2,6-Diaminoheptanedioate (R02734, EC 3.5.1.18). Catalysed by succinyl-diaminopimelate desuccinylase: dapE (MNQ95_11410).
  LL-2,6-Diaminoheptanedioate <=> meso-2,6-Diaminoheptanedioate (R02735, EC 5.1.1.7). Catalysed by diaminopimelate epimerase: dapF (MNQ95_05095).
  meso-2,6-Diaminoheptanedioate <=> L-Lysine. meso-2,6-Diaminoheptanedioate <=> L-Lysine + CO2 (R00451, EC 4.1.1.20). Catalysed by bifunctional diaminopimelate decarboxylase / aspartate kinase: MNQ95_10935.
  Geraniol <=> Geranial. Geraniol + NADP+ <=> Geranial + NADPH + H+ (R03581, EC 1.1.1.183). Catalysed by alcohol/geraniol dehydrogenase (NADP+): MNQ95_08360.
  3-Hydroxy-3-(4-methylpent-3-en-1-yl)glutaryl-CoA <=> 7-Methyl-3-oxo-6-octenoyl-CoA. 3-Hydroxy-3-(4-methylpent-3-en-1-yl)glutaryl-CoA <=> 7-Methyl-3-oxo-6-octenoyl-CoA + Acetate (R08090, EC 4.1.3.4). Catalysed by hydroxymethylglutaryl-CoA lyase: MNQ95_13775.
  7-Methyl-3-oxo-6-octenoyl-CoA <=> 5-Methylhex-4-enoyl-CoA + Acetyl-CoA. 7-Methyl-3-oxo-6-octenoyl-CoA + CoA <=> 5-Methylhex-4-enoyl-CoA + Acetyl-CoA (R08091, EC 2.3.1.16). Catalysed by acetyl-CoA acyltransferase: MNQ95_15065.
  (2E)-5-Methylhexa-2,4-dienoyl-CoA <=> 3-Hydroxy-5-methylhex-4-enoyl-CoA. (2E)-5-Methylhexa-2,4-dienoyl-CoA + H2O <=> 3-Hydroxy-5-methylhex-4-enoyl-CoA (R08093, EC 4.2.1.17). Catalysed by 3-hydroxyacyl-CoA dehydrogenase / enoyl-CoA hydratase / 3-hydroxybutyryl-CoA epimerase: MNQ95_00895.
  3-Hydroxy-5-methylhex-4-enoyl-CoA <=> 5-Methyl-3-oxo-4-hexenoyl-CoA. 3-Hydroxy-5-methylhex-4-enoyl-CoA + NAD+ <=> 5-Methyl-3-oxo-4-hexenoyl-CoA + NADH + H+ (R08094, EC 1.1.1.35). Catalysed by 3-hydroxyacyl-CoA dehydrogenase / enoyl-CoA hydratase / 3-hydroxybutyryl-CoA epimerase: MNQ95_00895.
  5-Methyl-3-oxo-4-hexenoyl-CoA <=> 3-Methylcrotonyl-CoA. 5-Methyl-3-oxo-4-hexenoyl-CoA + CoA <=> 3-Methylcrotonyl-CoA + Acetyl-CoA (R08095, EC 2.3.1.16). Catalysed by acetyl-CoA acyltransferase: MNQ95_15065.
  O-Phospho-L-serine <=> 3-Phosphonooxypyruvate. O-Phospho-L-serine + 2-Oxoglutarate <=> 3-Phosphonooxypyruvate + L-Glutamate (R04173, EC 2.6.1.52). Catalysed by phosphoserine aminotransferase: serC (MNQ95_13350).
  2,3,4,5-Tetrahydrodipicolinate <=> (2S,4S)-4-Hydroxy-2,3,4,5-tetrahydrodipicolinate. 2,3,4,5-Tetrahydrodipicolinate + NAD+ + H2O <=> (2S,4S)-4-Hydroxy-2,3,4,5-tetrahydrodipicolinate + NADH + H+ (R04198, EC 1.17.1.8). Catalysed by 4-hydroxy-tetrahydrodipicolinate reductase: MNQ95_13140.
  2,3,4,5-Tetrahydrodipicolinate <=> (2S,4S)-4-Hydroxy-2,3,4,5-tetrahydrodipicolinate. 2,3,4,5-Tetrahydrodipicolinate + NADP+ + H2O <=> (2S,4S)-4-Hydroxy-2,3,4,5-tetrahydrodipicolinate + NADPH + H+ (R04199, EC 1.17.1.8). Catalysed by 4-hydroxy-tetrahydrodipicolinate reductase: MNQ95_13140.
  Protoanemonin <=> cis-Acetylacrylate. Protoanemonin + H2O <=> cis-Acetylacrylate (R05510, EC 3.1.1.45). Catalysed by carboxymethylenebutenolidase: MNQ95_00740.
  2,3,4,5-Tetrahydrodipicolinate <=> N-Succinyl-2-L-amino-6-oxoheptanedioate. Succinyl-CoA + 2,3,4,5-Tetrahydrodipicolinate + H2O <=> CoA + N-Succinyl-2-L-amino-6-oxoheptanedioate (R04365, EC 2.3.1.117). Catalysed by 2,3,4,5-tetrahydropyridine-2,6-dicarboxylate N-succinyltransferase: dapD (MNQ95_11400).
  N-Succinyl-LL-2,6-diaminoheptanedioate <=> N-Succinyl-2-L-amino-6-oxoheptanedioate. N-Succinyl-LL-2,6-diaminoheptanedioate + 2-Oxoglutarate <=> N-Succinyl-2-L-amino-6-oxoheptanedioate + L-Glutamate (R04475, EC 2.6.1.17). Catalysed by acetylornithine/N-succinyldiaminopimelate aminotransferase: MNQ95_03760.
  cis-4-Carboxymethylenebut-2-en-4-olide <=> 2-Maleylacetate. cis-4-Carboxymethylenebut-2-en-4-olide + H2O <=> 2-Maleylacetate (R03893, EC 3.1.1.45). Catalysed by carboxymethylenebutenolidase: MNQ95_00740.
  trans-3-Chloro-2-propene-1-ol <=> trans-3-Chloroallyl aldehyde. trans-3-Chloro-2-propene-1-ol + NAD+ <=> trans-3-Chloroallyl aldehyde + NADH + H+ (R05233, EC 1.1.1.1). Catalysed by S-(hydroxymethyl)glutathione dehydrogenase / alcohol dehydrogenase: MNQ95_08105; alcohol dehydrogenase, propanol-preferring: adhP.
  cis-3-Chloro-2-propene-1-ol <=> cis-3-Chloroallyl aldehyde. cis-3-Chloro-2-propene-1-ol + NAD+ <=> cis-3-Chloroallyl aldehyde + NADH + H+ (R05234, EC 1.1.1.1). Catalysed by S-(hydroxymethyl)glutathione dehydrogenase / alcohol dehydrogenase: MNQ95_08105; alcohol dehydrogenase, propanol-preferring: adhP.
  Benzoylacetyl-CoA <=> Benzoyl-CoA. Benzoylacetyl-CoA + CoA <=> Benzoyl-CoA + Acetyl-CoA (R05506, EC 2.3.1.16). Catalysed by acetyl-CoA acyltransferase: MNQ95_15065.
  cis-2-Chloro-4-carboxymethylenebut-2-en-1,4-olide <=> 2-Chloromaleylacetate. cis-2-Chloro-4-carboxymethylenebut-2-en-1,4-olide + H2O <=> 2-Chloromaleylacetate (R05511, EC 3.1.1.45). Catalysed by carboxymethylenebutenolidase: MNQ95_00740.
  trans-4-Carboxymethylenebut-2-en-4-olide <=> 2-Maleylacetate. trans-4-Carboxymethylenebut-2-en-4-olide + H2O <=> 2-Maleylacetate (R06838, EC 3.1.1.45). Catalysed by carboxymethylenebutenolidase: MNQ95_00740.
  D-Mannonate <=> 2-Dehydro-3-deoxy-D-gluconate. D-Mannonate <=> 2-Dehydro-3-deoxy-D-gluconate + H2O (R05606, EC 4.2.1.8). Catalysed by mannonate dehydratase: MNQ95_04595.
  2,5-Dichloro-carboxymethylenebut-2-en-4-olide <=> 2,5-Dichloro-4-oxohex-2-enedioate. 2,5-Dichloro-carboxymethylenebut-2-en-4-olide + H2O <=> 2,5-Dichloro-4-oxohex-2-enedioate (R06835, EC 3.1.1.45). Catalysed by carboxymethylenebutenolidase: MNQ95_00740.
  1-Hydroxymethylnaphthalene <=> 1-Naphthaldehyde. 1-Hydroxymethylnaphthalene + NAD+ <=> 1-Naphthaldehyde + NADH + H+ (R06917, EC 1.1.1.1). Catalysed by S-(hydroxymethyl)glutathione dehydrogenase / alcohol dehydrogenase: MNQ95_08105; alcohol dehydrogenase, propanol-preferring: adhP.
  (2-Naphthyl)methanol <=> 2-Naphthaldehyde. (2-Naphthyl)methanol + NAD+ <=> 2-Naphthaldehyde + NADH + H+ (R06927, EC 1.1.1.1). Catalysed by S-(hydroxymethyl)glutathione dehydrogenase / alcohol dehydrogenase: MNQ95_08105; alcohol dehydrogenase, propanol-preferring: adhP.
  2-Phenylacetamide <=> Phenylacetic acid. 2-Phenylacetamide + H2O <=> Phenylacetic acid + Ammonia (R02540, EC 3.5.1.4). Catalysed by amidase: MNQ95_02445.
  Benzamide <=> Benzoate. Benzamide + H2O <=> Benzoate + Ammonia (R05590, EC 3.5.1.4). Catalysed by amidase: MNQ95_02445.
  Nerol <=> cis-Citral. Nerol + NADP+ <=> cis-Citral + NADPH + H+ (R08083, EC 1.1.1.183). Catalysed by alcohol/geraniol dehydrogenase (NADP+): MNQ95_08360.
  5-Fluoromuconolactone <=> 2-Maleylacetate. 5-Fluoromuconolactone + H2O <=> 2-Maleylacetate + Hydrofluoric acid (R08120, EC 3.1.1.45). Catalysed by carboxymethylenebutenolidase: MNQ95_00740.
  4-Fluoromuconolactone <=> 2-Maleylacetate. 4-Fluoromuconolactone + H2O <=> 2-Maleylacetate + Hydrofluoric acid (R08121, EC 3.1.1.45). Catalysed by carboxymethylenebutenolidase: MNQ95_00740.
  2,3,5-Trichlorodienelactone <=> 2,3,5-Trichloromaleylacetate. 2,3,5-Trichlorodienelactone + H2O <=> 2,3,5-Trichloromaleylacetate (R09136, EC 3.1.1.45). Catalysed by carboxymethylenebutenolidase: MNQ95_00740.
  3-Chloro-2-methyldienelactone <=> 3-Chloro-2-methylmaleylacetate. 3-Chloro-2-methyldienelactone + H2O <=> 3-Chloro-2-methylmaleylacetate (R09220, EC 3.1.1.45). Catalysed by carboxymethylenebutenolidase: MNQ95_00740.
  2-Chloro-5-methyl-cis-dienelactone <=> 2-Chloro-5-methylmaleylacetate. 2-Chloro-5-methyl-cis-dienelactone + H2O <=> 2-Chloro-5-methylmaleylacetate (R09222, EC 3.1.1.45). Catalysed by carboxymethylenebutenolidase: MNQ95_00740.
  3,24-Dioxocholest-4-en-26-oyl-CoA <=> 3-Oxochol-4-en-24-oyl-CoA. 3,24-Dioxocholest-4-en-26-oyl-CoA + CoA <=> 3-Oxochol-4-en-24-oyl-CoA + Propanoyl-CoA (R13467, EC 2.3.1.16). Catalysed by acetyl-CoA acyltransferase: MNQ95_15065.
  3,22-Dioxochol-4-en-24-oyl-CoA <=> 3-Oxopregnene-20-carboxyl-CoA. 3,22-Dioxochol-4-en-24-oyl-CoA + CoA <=> 3-Oxopregnene-20-carboxyl-CoA + Acetyl-CoA (R13471, EC 2.3.1.16). Catalysed by acetyl-CoA acyltransferase: MNQ95_15065.
  3-[(3aS,4S,5R,7aS)-5-Hydroxy-7a-methyl-1-oxooctahydro-1H-inden-4-yl]-3-oxopropanoyl-CoA <=> (3aS,4S,5R,7aS)-5-Hydroxy-7a-methyl-1-oxooctahydro-1H-indene-4-carboxyl-CoA + Acetyl-CoA. 3-[(3aS,4S,5R,7aS)-5-Hydroxy-7a-methyl-1-oxooctahydro-1H-inden-4-yl]-3-oxopropanoyl-CoA + CoA <=> (3aS,4S,5R,7aS)-5-Hydroxy-7a-methyl-1-oxooctahydro-1H-indene-4-carboxyl-CoA + Acetyl-CoA (R13479, EC 2.3.1.16). Catalysed by acetyl-CoA acyltransferase: MNQ95_15065.
  9-Carboxy-6-methyl-3,7-dioxononanoyl-CoA <=> 7-Carboxy-4-methyl-5-oxoheptanoyl-CoA. 9-Carboxy-6-methyl-3,7-dioxononanoyl-CoA + CoA <=> 7-Carboxy-4-methyl-5-oxoheptanoyl-CoA + Acetyl-CoA (R13483, EC 2.3.1.16). Catalysed by acetyl-CoA acyltransferase: MNQ95_15065.

## Other genes on the map
  kduI (MNQ95_06510): 5-dehydro-4-deoxy-D-glucuronate isomerase [K01815; EC 5.3.1.17]

## Modules complete in this genome
  Pentose phosphate pathway (Pentose phosphate cycle) (M00004)
  Pentose phosphate pathway, oxidative phase, glucose-6P => ribulose-5P (M00006)
  Pentose phosphate pathway, non-oxidative phase, fructose-6P => ribose-5P (M00007)
  Entner-Doudoroff pathway, glucose-6P => glyceraldehyde-3P + pyruvate (M00008)
  Assimilatory sulfate reduction, sulfate => H2S (M00176)
  Assimilatory nitrate reduction, nitrate => ammonia (M00531)
  CAM (Crassulacean acid metabolism), dark (M00168)
  Methylcitrate cycle (M00982)
